mouse brain-specific GEM (BaloniLab/iMiceBrain): CoA synthesis
Organism: Mus musculus
12 reactions and 10 genes.

- ATP + Pantetheine -> H+ + ADP + Pantetheine 4-Phosphate in the cytoplasm. ATP:pantetheine 4'-phosphotransferase (EC 2.7.1.33, 2.7.1.34), encoded by Pank3 or Pank2 or Pank1 or Pank4. Rhea 22472; 22473; 22474; 22475; KEGG R02971; MetaNetX MNXR95885.
- H+ + ATP + Pantetheine 4-Phosphate -> Diphosphate + Dephospho Coenzyme A in the cytoplasm. Pantetheine-phosphate adenylyltransferase (EC 2.7.7.3), encoded by Coasy. Rhea 19801; 19802; 19803; 19804; KEGG R03035; MetaNetX MNXR95892.
- ATP + Dephospho Coenzyme A -> H+ + ADP + CoA in the cytoplasm. Dephospho-CoA kinase (EC 2.7.1.24), encoded by Coasy. Rhea 18245; 18246; 18247; 18248; KEGG R00130; MetaNetX MNXR97762.
- H2O + Dephospho Coenzyme A <-> 2 H+ + AMP + Pantetheine 4-Phosphate in the cytoplasm. Pyrophasphatase (dephospho-CoA) (EC 3.6.1.9), encoded by Enpp3 or Enpp1. KEGG R03036; MetaNetX MNXR97763.
- ATP + (R)-Pantothenate -> H+ + ADP + D-4-Phosphopantothenate in the cytoplasm. Pantothenate kinase (EC 2.7.1.33), encoded by Pank3 or Pank2 or Pank1 or Pank4. Rhea 16373; 16374; 16375; 16376; KEGG R03018; MetaNetX MNXR103050.
- ATP + D-4-Phosphopantothenate + L-Cysteine -> H+ + Diphosphate + AMP + N-((R)-4-Phosphopantothenoyl)-L-Cysteine in the cytoplasm. 4'-Phosphopantothenate:L-cysteine ligase (EC 6.3.2.5), encoded by Ppcs. Rhea 25156; 25157; 25158; 25159; KEGG R04230; MetaNetX MNXR103120.
- H+ + N-((R)-4-Phosphopantothenoyl)-L-Cysteine -> CO2 + Pantetheine 4-Phosphate in the cytoplasm. Phosphopantothenoylcysteine decarboxylase (EC 4.1.1.36), encoded by Ppcdc. Rhea 16793; 16794; 16795; 16796; KEGG R03269; MetaNetX MNXR103098.
- Cytidine-5'-Triphosphate + D-4-Phosphopantothenate + L-Cysteine -> H+ + Diphosphate + Cytidine 5'-Monophosphate + N-((R)-4-Phosphopantothenoyl)-L-Cysteine in the cytoplasm. Phosphopantothenate-cysteine ligase (EC 6.3.2.5), encoded by Ppcs. Rhea 19397; 19398; 19399; 19400; KEGG R04231; MetaNetX MNXR103119.
- H2O + 3-Hydroxypropanoyl Coenzyme A -> H+ + CoA + 3-Hydroxypropionate in the mitochondrion. 3-hydroxyisobutyryl-Coenzyme A hydrolase (mitochondrial) (EC 3.1.2.4), encoded by Hibch. KEGG R03158; MetaNetX MNXR94900.
- ATP + Pantetheine -> H+ + ADP + Pantetheine 4-Phosphate in the mitochondrion. ATP:pantothenate 4-phosphotransferase Pantothenate and CoA biosynthesis EC:2.7.1.33 (EC 2.7.1.34), encoded by Pank3 or Pank2 or Pank1 or Pank4. Rhea 22472; 22473; 22474; 22475; KEGG R02971; MetaNetX MNXR95885.
- H+ + ATP + Pantetheine 4-Phosphate -> Diphosphate + Dephospho Coenzyme A in the mitochondrion. Panthetheine phosphate adenylyltransferase (EC 2.7.7.3), encoded by Coasy. Rhea 19801; 19802; 19803; 19804; KEGG R03035; MetaNetX MNXR95892.
- ATP + Dephospho Coenzyme A -> H+ + CoA + ADP in the mitochondrion. Dephospho CoA kinase  mitochondrial (EC 2.7.1.24), encoded by Coasy. Rhea 18245; 18246; 18247; 18248; KEGG R00130; MetaNetX MNXR97762.

Genes: Pank3, Pank2, Pank1, Pank4, Coasy, Ppcs, Hibch, Ppcdc, Enpp3, Enpp1